Lactobacillus crispatus MV-3A-US (Tjmoutinho/Lactobacillus): Thiamine metabolism
Organism: Lactobacillus crispatus
6 reactions and 6 genes.
The model file names no subsystems; reactions are grouped by the subsystem or pathway that their identifiers have in BiGG, VMH, KEGG or MetaCyc, so a group may be only a fragment of its pathway.

1. ATP:thiamine diphosphotransferase, EC 2.7.6.2
   ATP + Thiamin ⇌ AMP + TPP + H+  (cytosol)
   Genes: 575597_._3_._peg_._819

2. ATP:thiamin-phosphate phosphotransferase, EC 2.7.4.16
   ATP + H+ + Thiamine phosphate ⇌ ADP + TPP  (cytosol)
   Genes: 575597_._3_._peg_._714

3. Thiamin hydrolase, EC 3.5.99.2
   H2O + Thiamin → H+ + Toxopyrimidine + 4-Methyl-5--2-hydroxyethyl-thiazole  (cytosol)
   Genes: 575597_._3_._peg_._409

4. ATP:4-amino-5-hydroxymethyl-2-methylpyrimidine 5-phosphotransferase, EC 2.7.1.49
   ATP + Toxopyrimidine ⇌ ADP + H+ + 4-Amino-5-phosphomethyl-2-methylpyrimidine  (cytosol)
   Genes: 575597_._3_._peg_._596

5. ATP:4-amino-2-methyl-5-phosphomethylpyrimidine phosphotransferase, EC 2.7.4.7
   ATP + H+ + 4-Amino-5-phosphomethyl-2-methylpyrimidine ⇌ ADP + 4-Amino-2-methyl-5-diphosphomethylpyrimidine  (cytosol)
   Genes: 575597_._3_._peg_._596

6. 1-Deoxy-D-xylulose-5-phosphate pyruvate-lyase (carboxylating), EC 2.2.1.7
   Pyruvate + H+ + Glyceraldehyde3-phosphate → CO2 + 1-deoxy-D-xylulose5-phosphate  (cytosol)
   Genes: 575597_._3_._peg_._1905 or 575597_._3_._peg_._1906